One subsystem of 52022.0 (lanl/friendlyNets), a genome-scale metabolic model of Allomeiothermus silvanus: 8 reactions and 4 genes.
The model file names no subsystems; reactions are grouped by the subsystem or pathway that their identifiers have in BiGG, VMH, KEGG or MetaCyc, so a group may be only a fragment of its pathway.

- D-Ribulose5-phosphate -> Formate + 3-4-dihydroxy-2-butanone4-phosphate + H+ in the cytosol. D-ribulose 5-phosphate formate-lyase (L-3,4-dihydroxybutan-2-one 4-phosphate-forming) (EC 4.1.99.12), encoded by MBI5813306.1.
- 4--1-D-Ribitylamino-5-aminouracil + 3-4-dihydroxy-2-butanone4-phosphate -> 6-7-Dimethyl-8--1-D-ribityllumazine + 2 H2O + Phosphate + H+ in the cytosol. 5-amino-6-(D-ribitylamino)uracil butanedionetransferase (EC 2.5.1.78), encoded by MBI5813305.1.
- 3 H2O + GTP -> 2,5-Diamino-6-(5'-phosphoribosylamino)-4-pyrimidineone + PPi + Formate + 3 H+ in the cytosol. GTP 7,8-8,9-dihydrolase (diphosphate-forming) (EC 3.5.4.25), encoded by MBI5813306.1.
- H2O + H+ + 2,5-Diamino-6-(5'-phosphoribosylamino)-4-pyrimidineone -> 5-Amino-6--5-phosphoribosylaminouracil + NH3 in the cytosol. 2,5-Diamino-6-hydroxy-4-(5-phosphoribosylamino)-pyrimidine 2-aminohydrolase (EC 3.5.4.26), encoded by MBI5813363.1.
- 5-Amino-6--5-phosphoribitylaminouracil + NADP <-> NADPH + H+ + 5-Amino-6--5-phosphoribosylaminouracil in the cytosol. 5-amino-6-(5-phosphoribitylamino)uracil:NADP+ 1'-oxidoreductase (EC 1.1.1.193), encoded by MBI5813363.1.
- Riboflavin + ATP -> FMN + ADP + H+ in the cytosol. ATP:riboflavin 5'-phosphotransferase (EC 2.7.1.26), encoded by MBI5812168.1.
- ATP + FMN -> PPi + FAD in the cytosol. ATP:FMN adenylyltransferase (EC 2.7.7.2), encoded by MBI5812168.1.
- 2,5-diamino-6-ribitylamino-4(3H)-pyrimidinone 5'-phosphate + H2O + H+ -> NH3 + 5-Amino-6--5-phosphoribitylaminouracil in the cytosol. 2,5-diamino-6-ribitylamino-4(3H)-pyrimidinone 5'-phosphate deaminase (EC 3.5.4.-), encoded by MBI5813363.1.

Genes: MBI5813306.1, MBI5812168.1, MBI5813305.1, MBI5813363.1

Subsystem: Riboflavin metabolism